One subsystem of AGORA 1.03 Veillonella sp. 3_1_44, a genome-scale metabolic model of Veillonella sp. 3_1_44: 84 reactions and 10 genes.

reaction | equation | compartment | EC | gene rule | PMID
14-methyl-hexa-decanoyl-ACP[acyl-carrier-protein] transferase | 14-methyl-hexa-decanoyl-ACP + Coenzyme A ⇌ acyl carrier protein + fa12coa,Anteiso-C17:0 CoA Anteisoheptadecanoyl-CoA | cytosol | - | 457416.3.peg.98 | -
2-methylbutanoyl-CoA[acyl-carrier-protein] transferase | 2-methylbutanoyl-CoA(4-) + acyl carrier protein ⇌ 2-methylbutanoyl-ACP,2-methylbutyryl-ACP + Coenzyme A | cytosol | - | 457416.3.peg.98 | -
12-methyl-tetra-decanoyl-ACP[acyl-carrier-protein] transferase | 12-methyl-tetra-decanoyl-ACP + Coenzyme A ⇌ acyl carrier protein + fa4coa,Anteiso-C15:0 CoA Anteisopentadecanoyl-CoA | cytosol | - | 457416.3.peg.98 | -
2-methylpropionyl-CoA[acyl-carrier-protein] transferase | acyl carrier protein + isobutyryl-CoA(4-) ⇌ 2-methylpropionyl-ACP,isobutyryl-ACP + Coenzyme A | cytosol | - | 457416.3.peg.98 | -
14-methyl-pentadecanoyl-ACP[acyl-carrier-protein] transferase | 14-methyl-pentadecanoyl-ACP + Coenzyme A ⇌ acyl carrier protein + fa6coa,Iso-C16:0 CoA Isohexadecanoyl-CoA | cytosol | - | 457416.3.peg.98 | -
15-methyl-hexa-decanoyl-ACP[acyl-carrier-protein] transferase | 15-methyl-hexa-decanoyl-ACP + Coenzyme A ⇌ acyl carrier protein + fa11coa, Iso-C17:0 CoA Isoheptadecanoyl-CoA | cytosol | - | 457416.3.peg.98 | -
13-methyl-tetra-decanoyl-ACP[acyl-carrier-protein] transferase | 13-methyl-tetra-decanoyl-ACP + Coenzyme A ⇌ acyl carrier protein + fa3coa,Iso-C15:0 CoA Isopentadecanoyl-CoA | cytosol | - | 457416.3.peg.98 | -
12-methyl-tridecanoyl-ACP[acyl-carrier-protein] transferase | 12-methyl-tridecanoyl-ACP + Coenzyme A ⇌ acyl carrier protein + fa1coa,Iso-C14:0 CoA Isotetradecanoyl-CoA | cytosol | - | 457416.3.peg.98 | -
3-methylbutanoyl-CoA[acyl-carrier-protein] transferase | acyl carrier protein + Isovaleryl-CoA ⇌ 3-methylbutanoyl-ACP,isovaleryl-ACP + Coenzyme A | cytosol | - | 457416.3.peg.98 | -
hexadecanoyl-ACP[acyl-carrier-protein] transferase | Coenzyme A + Palmitoyl-ACP (n-C16:0ACP) ⇌ acyl carrier protein + Palmitoyl-CoA (n-C16:0CoA) | cytosol | - | 457416.3.peg.98 | -
stearyl-ACP[acyl-carrier-protein] transferase | Coenzyme A + Octadecanoyl-ACP (n-C18:0ACP) ⇌ acyl carrier protein + Stearoyl-CoA (n-C18:0CoA) | cytosol | - | 457416.3.peg.98 | -
tetradecanoyl-ACP[acyl-carrier-protein] transferase | Coenzyme A + Myristoyl-ACP (n-C14:0ACP) ⇌ acyl carrier protein + Tetradecanoyl-CoA (n-C14:0CoA) | cytosol | - | 457416.3.peg.98 | -
myristoyl-1-acylglycerol-3-phosphate O-acyltransferase | 1-tetradecanoyl-sn-glycerol 3-phosphate + Tetradecanoyl-CoA (n-C14:0CoA) → Coenzyme A + 1,2-ditetradecanoyl-sn-glycerol 3-phosphate | cytosol | - | 457416.3.peg.221 | -
CDP-diacylglycerol synthetase (n-C14:0) | CTP + proton + 1,2-ditetradecanoyl-sn-glycerol 3-phosphate → CDP-1,2-ditetradecanoylglycerol + Diphosphate | cytosol | 2.7.7.41 | 457416.3.peg.253 | -
Phosphatidylserine syntase (n-C14:0) | CDP-1,2-ditetradecanoylglycerol + L-serine → CMP + proton + phosphatidylserine (ditetradecanoyl, n-C14:0) | cytosol | - | 457416.3.peg.436 | -
Phosphatidylserine decarboxylase (n-C14:0) | proton + phosphatidylserine (ditetradecanoyl, n-C14:0) → carbon dioxide + phosphatidylethanolamine (ditetradecanoyl, n-C14:0) | cytosol | - | 457416.3.peg.437 | -
stearoyl-1-acylglycerol-3-phosphate O-acyltransferase | 1-octadecanoyl-sn-glycerol 3-phosphate + Stearoyl-CoA (n-C18:0CoA) → Coenzyme A + 1,2-dioctadecanoyl-sn-glycerol 3-phosphate | cytosol | - | 457416.3.peg.221 | -
CDP-diacylglycerol synthetase (n-C18:0) | CTP + proton + 1,2-dioctadecanoyl-sn-glycerol 3-phosphate → CDP-1,2-dioctadecanoylglycerol + Diphosphate | cytosol | 2.7.7.41 | 457416.3.peg.253 | -
Phosphatidylserine syntase (n-C18:0) | CDP-1,2-dioctadecanoylglycerol + L-serine → CMP + proton + phosphatidylserine (dioctadecanoyl, n-C18:0) | cytosol | 2.7.8.8 | 457416.3.peg.436 | -
Phosphatidylserine decarboxylase (n-C18:0) | proton + phosphatidylserine (dioctadecanoyl, n-C18:0) → carbon dioxide + phosphatidylethanolamine (dioctadecanoyl, n-C18:0) | cytosol | 4.1.1.65 | 457416.3.peg.437 | -
palmitoyl-1-acylglycerol-3-phosphate O-acyltransferase | 1-hexadecanoyl-sn-glycerol 3-phosphate + Palmitoyl-CoA (n-C16:0CoA) → Coenzyme A + 1,2-dihexadecanoyl-sn-glycerol 3-phosphate | cytosol | - | 457416.3.peg.221 | -
CDP-diacylglycerol synthetase (n-C16:0) | CTP + proton + 1,2-dihexadecanoyl-sn-glycerol 3-phosphate → CDP-1,2-dihexadecanoylglycerol + Diphosphate | cytosol | 2.7.7.41 | 457416.3.peg.253 | -
Phosphatidylserine syntase (n-C16:0) | CDP-1,2-dihexadecanoylglycerol + L-serine → CMP + proton + phosphatidylserine (dihexadecanoyl, n-C16:0) | cytosol | 2.7.8.8 | 457416.3.peg.436 | -
Phosphatidylserine decarboxylase (n-C16:0) | proton + phosphatidylserine (dihexadecanoyl, n-C16:0) → carbon dioxide + phosphatidylethanolamine (dihexadecanoyl, n-C16:0) | cytosol | 4.1.1.65 | 457416.3.peg.437 | -
isotetradecanoyl-1-acylglycerol-3-phosphate O-acyltransferase | 1-isotetradecanoyl-sn-glycerol 3-phosphate (12-methyl-tridecanoyl, iso-C14) + fa1coa,Iso-C14:0 CoA Isotetradecanoyl-CoA → Coenzyme A + proton + 1,2-diisotetradecanoyl-sn-glycerol 3-phosphate (12-methyl-tridecanoyl, iso-C14) | cytosol | - | 457416.3.peg.221 | -
isotetradecanoyl-phosphatidate cytidylyltransferase | CTP + proton + 1,2-diisotetradecanoyl-sn-glycerol 3-phosphate (12-methyl-tridecanoyl, iso-C14) → CDP-1,2-diisotetradecanoylglycerol (12-methyl-tridecanoyl, iso-C14) + Diphosphate | cytosol | - | 457416.3.peg.253 | -
isotetradecanoyl-CDPdiacylglycerol-serine O-phosphatidyltransferase | CDP-1,2-diisotetradecanoylglycerol (12-methyl-tridecanoyl, iso-C14) + L-serine → CMP + proton + Phosphatidylserine (12-methyl-tridecanoyl, iso-C14) | cytosol | - | 457416.3.peg.436 | -
isotetradecanoyl-phosphatidylserine decarboxylase | proton + Phosphatidylserine (12-methyl-tridecanoyl, iso-C14) → carbon dioxide + Phosphatidylethanolamine (12-methyl-tridecanoyl, iso-C14) | cytosol | - | 457416.3.peg.437 | -
isotetradecanoyl-glycerol-3-phosphate O-acyltransferase | Glycerol 3-phosphate + proton + fa1coa,Iso-C14:0 CoA Isotetradecanoyl-CoA → 1-isotetradecanoyl-sn-glycerol 3-phosphate (12-methyl-tridecanoyl, iso-C14) + Coenzyme A | cytosol | - | 457416.3.peg.224 and 457416.3.peg.95 | -
isopentadecanoyl-1-acylglycerol-3-phosphate O-acyltransferase | 1-isopentadecanoyl-sn-glycerol 3-phosphate (13-methyl-tetradecanoyl, iso-C15) + fa3coa,Iso-C15:0 CoA Isopentadecanoyl-CoA → Coenzyme A + proton + 1,2-diisopentadecanoyl-sn-glycerol 3-phosphate (13-methyl-tetradecanoyl, iso-C15) | cytosol | - | 457416.3.peg.221 | -
isopentadecanoyl-phosphatidate cytidylyltransferase | CTP + proton + 1,2-diisopentadecanoyl-sn-glycerol 3-phosphate (13-methyl-tetradecanoyl, iso-C15) → CDP-1,2-diisopentadecanoylglycerol (13-methyl-tetradecanoyl, iso-C15) + Diphosphate | cytosol | - | 457416.3.peg.253 | -
isopentadecanoyl-CDPdiacylglycerol-serine O-phosphatidyltransferase | CDP-1,2-diisopentadecanoylglycerol (13-methyl-tetradecanoyl, iso-C15) + L-serine → CMP + proton + Phosphatidylserine (13-methyl-tetradecanoyl, iso-C15) | cytosol | - | 457416.3.peg.436 | -
isopentadecanoyl-phosphatidylserine decarboxylase | proton + Phosphatidylserine (13-methyl-tetradecanoyl, iso-C15) → carbon dioxide + Phosphatidylethanolamine (13-methyl-tetradecanoyl, iso-C15) | cytosol | - | 457416.3.peg.437 | -
isopentadecanoyl-glycerol-3-phosphate O-acyltransferase | Glycerol 3-phosphate + proton + fa3coa,Iso-C15:0 CoA Isopentadecanoyl-CoA → 1-isopentadecanoyl-sn-glycerol 3-phosphate (13-methyl-tetradecanoyl, iso-C15) + Coenzyme A | cytosol | - | 457416.3.peg.224 and 457416.3.peg.95 | -
isoheptadecanoyl-1-acylglycerol-3-phosphate O-acyltransferase | 1-isoheptadecanoyl-sn-glycerol 3-phosphate (15-methyl-hexadecanoyl, iso-C17) + fa11coa, Iso-C17:0 CoA Isoheptadecanoyl-CoA → Coenzyme A + 1,2-diisoheptadecanoyl-sn-glycerol 3-phosphate (15-methyl-hexadecanoyl, iso-C17) | cytosol | - | 457416.3.peg.221 | -
isoheptadecanoyl-phosphatidate cytidylyltransferase | CTP + proton + 1,2-diisoheptadecanoyl-sn-glycerol 3-phosphate (15-methyl-hexadecanoyl, iso-C17) → CDP-1,2-diisoheptadecanoylglycerol (15-methyl-hexadecanoyl, iso-C17) + Diphosphate | cytosol | - | 457416.3.peg.253 | -
isoheptadecanoyl-CDPdiacylglycerol-serine O-phosphatidyltransferase | CDP-1,2-diisoheptadecanoylglycerol (15-methyl-hexadecanoyl, iso-C17) + L-serine → CMP + proton + Phosphatidylserine (15-methyl-hexadecanoyl, iso-C17) | cytosol | - | 457416.3.peg.436 | -
isoheptadecanoyl-phosphatidylserine decarboxylase | proton + Phosphatidylserine (15-methyl-hexadecanoyl, iso-C17) → carbon dioxide + Phosphatidylethanolamine (15-methyl-hexadecanoyl, iso-C17) | cytosol | - | 457416.3.peg.437 | -
isoheptadecanoyl-glycerol-3-phosphate O-acyltransferase | Glycerol 3-phosphate + fa11coa, Iso-C17:0 CoA Isoheptadecanoyl-CoA → 1-isoheptadecanoyl-sn-glycerol 3-phosphate (15-methyl-hexadecanoyl, iso-C17) + Coenzyme A | cytosol | - | 457416.3.peg.224 and 457416.3.peg.95 | -
isohexadecanoyl-1-acylglycerol-3-phosphate O-acyltransferase | 1-isohexadecanoyl-sn-glycerol 3-phosphate (14-methyl-pentadecanoyl, iso-C16) + fa6coa,Iso-C16:0 CoA Isohexadecanoyl-CoA → Coenzyme A + proton + 1,2-diisohexadecanoyl-sn-glycerol 3-phosphate (14-methyl-pentadecanoyl, iso-C16) | cytosol | - | 457416.3.peg.221 | -
isohexadecanoyl-phosphatidate cytidylyltransferase | CTP + proton + 1,2-diisohexadecanoyl-sn-glycerol 3-phosphate (14-methyl-pentadecanoyl, iso-C16) → CDP-1,2-diisohexadecanoylglycerol (14-methyl-pentadecanoyl, iso-C16) + Diphosphate | cytosol | - | 457416.3.peg.253 | -
isohexadecanoyl-CDPdiacylglycerol-serine O-phosphatidyltransferase | CDP-1,2-diisohexadecanoylglycerol (14-methyl-pentadecanoyl, iso-C16) + L-serine → CMP + proton + Phosphatidylserine (14-methyl-pentadecanoyl, iso-C16) | cytosol | - | 457416.3.peg.436 | -
isohexadecanoyl-phosphatidylserine decarboxylase | proton + Phosphatidylserine (14-methyl-pentadecanoyl, iso-C16) → carbon dioxide + Phosphatidylethanolamine (14-methyl-pentadecanoyl, iso-C16) | cytosol | - | 457416.3.peg.437 | -
isohexadecanoyl-glycerol-3-phosphate O-acyltransferase | Glycerol 3-phosphate + proton + fa6coa,Iso-C16:0 CoA Isohexadecanoyl-CoA → 1-isohexadecanoyl-sn-glycerol 3-phosphate (14-methyl-pentadecanoyl, iso-C16) + Coenzyme A | cytosol | - | 457416.3.peg.224 and 457416.3.peg.95 | -
anteisopentadecanoyl-1-acylglycerol-3-phosphate O-acyltransferase | 1-anteisopentadecanoyl-sn-glycerol 3-phosphate (12-methyl-tetradecanoyl, anteiso-C15) + fa4coa,Anteiso-C15:0 CoA Anteisopentadecanoyl-CoA → Coenzyme A + proton + 1,2-dianteisopentadecanoyl-sn-glycerol 3-phosphate (12-methyl-tetradecanoyl, anteiso-C15) | cytosol | - | 457416.3.peg.221 | -
anteisopentadecanoyl-phosphatidate cytidylyltransferase | CTP + proton + 1,2-dianteisopentadecanoyl-sn-glycerol 3-phosphate (12-methyl-tetradecanoyl, anteiso-C15) → CDP-1,2-dianteisopentadecanoylglycerol (12-methyl-tetradecanoyl, anteiso-C15) + Diphosphate | cytosol | - | 457416.3.peg.253 | -
anteisopentadecanoyl-CDPdiacylglycerol-serine O-phosphatidyltransferase | CDP-1,2-dianteisopentadecanoylglycerol (12-methyl-tetradecanoyl, anteiso-C15) + L-serine → CMP + proton + Phosphatidylserine (12-methyl-tetradecanoyl, anteiso-C15) | cytosol | - | 457416.3.peg.436 | -
anteisopentadecanoyl-phosphatidylserine decarboxylase | proton + Phosphatidylserine (12-methyl-tetradecanoyl, anteiso-C15) → carbon dioxide + Phosphatidylethanolamine (12-methyl-tetradecanoyl, anteiso-C15) | cytosol | - | 457416.3.peg.437 | -
anteisopentadecanoyl-glycerol-3-phosphate O-acyltransferase | fa4coa,Anteiso-C15:0 CoA Anteisopentadecanoyl-CoA + Glycerol 3-phosphate + proton → 1-anteisopentadecanoyl-sn-glycerol 3-phosphate (12-methyl-tetradecanoyl, anteiso-C15) + Coenzyme A | cytosol | - | 457416.3.peg.224 and 457416.3.peg.95 | -
anteisoheptadecanoyl-1-acylglycerol-3-phosphate O-acyltransferase | 1-anteisoheptadecanoyl-sn-glycerol 3-phosphate (14-methyl-hexadecanoyl, anteiso-C17) + fa12coa,Anteiso-C17:0 CoA Anteisoheptadecanoyl-CoA → Coenzyme A + 1,2-dianteisoheptadecanoyl-sn-glycerol 3-phosphate (14-methyl-hexadecanoyl, anteiso-C17) | cytosol | - | 457416.3.peg.221 | -
anteisoheptadecanoyl-phosphatidate cytidylyltransferase | CTP + proton + 1,2-dianteisoheptadecanoyl-sn-glycerol 3-phosphate (14-methyl-hexadecanoyl, anteiso-C17) → CDP-1,2-dianteisoheptadecanoylglycerol (14-methyl-hexadecanoyl, anteiso-C17) + Diphosphate | cytosol | - | 457416.3.peg.253 | -
anteisoheptadecanoyl-CDPdiacylglycerol-serine O-phosphatidyltransferase | CDP-1,2-dianteisoheptadecanoylglycerol (14-methyl-hexadecanoyl, anteiso-C17) + L-serine → CMP + proton + Phosphatidylserine (14-methyl-hexadecanoyl, anteiso-C17) | cytosol | - | 457416.3.peg.436 | -
anteisoheptadecanoyl-phosphatidylserine decarboxylase | proton + Phosphatidylserine (14-methyl-hexadecanoyl, anteiso-C17) → carbon dioxide + Phosphatidylethanolamine (14-methyl-hexadecanoyl, anteiso-C17) | cytosol | - | 457416.3.peg.437 | -
anteisoheptadecanoyl-glycerol-3-phosphate O-acyltransferase | fa12coa,Anteiso-C17:0 CoA Anteisoheptadecanoyl-CoA + Glycerol 3-phosphate → 1-anteisoheptadecanoyl-sn-glycerol 3-phosphate (14-methyl-hexadecanoyl, anteiso-C17) + Coenzyme A | cytosol | - | 457416.3.peg.224 and 457416.3.peg.95 | -
6-carboxyhexanoate-CoA ligase | ATP + Coenzyme A + Pimelate → AMP + Pimeloyl-CoA + Diphosphate | cytosol | 6.2.1.14 | 457416.3.peg.391 | -
glycerol-3-phosphate acyltransferase (C12:0) | Dodecanoyl-ACP (n-C12:0ACP) + Glycerol 3-phosphate → 1-acyl-sn-glycerol 3-phosphate(2-) + acyl carrier protein | cytosol | 2.3.1.15 | 457416.3.peg.224 and 457416.3.peg.95 | -
1-tetradecanoyl-sn-glycerol 3-phosphate O-acyltransferase (n-C12:0) | 1-acyl-sn-glycerol 3-phosphate(2-) + Dodecanoyl-ACP (n-C12:0ACP) → acyl carrier protein + 1,2-didodecanoyl-sn-glycerol 3-phosphate | cytosol | 2.3.1.51 | 457416.3.peg.221 | -
CDP-diacylglycerol synthetase (n-C12:0) | CTP + proton + 1,2-didodecanoyl-sn-glycerol 3-phosphate → CDP-1,2-didodecanoylglycerol + Diphosphate | cytosol | 2.7.7.41 | 457416.3.peg.253 | -
Phosphatidylserine syntase (n-C12:0) | CDP-1,2-didodecanoylglycerol + L-serine → CMP + proton + phosphatidylserine (didodecanoyl, n-C12:0) | cytosol | 2.7.8.8 | 457416.3.peg.436 | -
Phosphatidylserine decarboxylase (n-C12:0) | proton + phosphatidylserine (didodecanoyl, n-C12:0) → carbon dioxide + phosphatidylethanolamine (didodecanoyl, n-C12:0) | cytosol | 4.1.1.65 | 457416.3.peg.437 | -
glycerol-3-phosphate acyltransferase (C14:0) | Glycerol 3-phosphate + Myristoyl-ACP (n-C14:0ACP) → 1-tetradecanoyl-sn-glycerol 3-phosphate + acyl carrier protein | cytosol | 2.3.1.15 | 457416.3.peg.224 and 457416.3.peg.95 | -
1-tetradecanoyl-sn-glycerol 3-phosphate O-acyltransferase (n-C14:0) | 1-tetradecanoyl-sn-glycerol 3-phosphate + Myristoyl-ACP (n-C14:0ACP) → acyl carrier protein + 1,2-ditetradecanoyl-sn-glycerol 3-phosphate | cytosol | 2.3.1.51 | 457416.3.peg.221 | -
glycerol-3-phosphate acyltransferase (C14:1) | Glycerol 3-phosphate + cis-tetradec-7-enoyl-[acyl-carrier protein] (n-C14:1) → 1-tetradec-7-enoyl-sn-glycerol 3-phosphate + acyl carrier protein | cytosol | 2.3.1.15 | 457416.3.peg.224 and 457416.3.peg.95 | -
1-tetradec-7-enoyl-sn-glycerol 3-phosphate O-acyltransferase (n-C14:1) | 1-tetradec-7-enoyl-sn-glycerol 3-phosphate + cis-tetradec-7-enoyl-[acyl-carrier protein] (n-C14:1) → acyl carrier protein + 1,2-ditetradec-7-enoyl-sn-glycerol 3-phosphate | cytosol | 2.3.1.51 | 457416.3.peg.221 | -
CDP-diacylglycerol synthetase (n-C14:1) | CTP + proton + 1,2-ditetradec-7-enoyl-sn-glycerol 3-phosphate → CDP-1,2-ditetradec-7-enoylglycerol + Diphosphate | cytosol | 2.7.7.41 | 457416.3.peg.253 | -
Phosphatidylserine syntase (n-C14:1) | CDP-1,2-ditetradec-7-enoylglycerol + L-serine → CMP + proton + phosphatidylserine (ditetradec-7-enoyl, n-C14:1) | cytosol | - | 457416.3.peg.436 | -
Phosphatidylserine decarboxylase (n-C14:1) | proton + phosphatidylserine (ditetradec-7-enoyl, n-C14:1) → carbon dioxide + phosphatidylethanolamine (ditetradec-7-enoyl, n-C14:1) | cytosol | - | 457416.3.peg.437 | -
glycerol-3-phosphate acyltransferase (C16:0) | Glycerol 3-phosphate + Palmitoyl-ACP (n-C16:0ACP) → 1-hexadecanoyl-sn-glycerol 3-phosphate + acyl carrier protein | cytosol | 2.3.1.15 | 457416.3.peg.224 and 457416.3.peg.95 | -
1-hexadecanoyl-sn-glycerol 3-phosphate O-acyltransferase (n-C16:0) | 1-hexadecanoyl-sn-glycerol 3-phosphate + Palmitoyl-ACP (n-C16:0ACP) → acyl carrier protein + 1,2-dihexadecanoyl-sn-glycerol 3-phosphate | cytosol | 2.3.1.51 | 457416.3.peg.221 | -
glycerol-3-phosphate acyltransferase (C16:1) | Glycerol 3-phosphate + cis-hexadec-9-enoyl-[acyl-carrier protein] (n-C16:1) → 1-hexadec-9-enoyl-sn-glycerol 3-phosphate + acyl carrier protein | cytosol | 2.3.1.15 | 457416.3.peg.224 and 457416.3.peg.95 | -
1-hexadec-7-enoyl-sn-glycerol 3-phosphate O-acyltransferase (n-C16:1) | 1-hexadec-9-enoyl-sn-glycerol 3-phosphate + cis-hexadec-9-enoyl-[acyl-carrier protein] (n-C16:1) → acyl carrier protein + 1,2-dihexadec-9-enoyl-sn-glycerol 3-phosphate | cytosol | 2.3.1.51 | 457416.3.peg.221 | -
CDP-diacylglycerol synthetase (n-C16:1) | CTP + proton + 1,2-dihexadec-9-enoyl-sn-glycerol 3-phosphate → CDP-1,2-dihexadec-9-enoylglycerol + Diphosphate | cytosol | 2.7.7.41 | 457416.3.peg.253 | -
Phosphatidylserine syntase (n-C16:1) | CDP-1,2-dihexadec-9-enoylglycerol + L-serine → CMP + proton + phosphatidylserine (dihexadec-9-enoyl, n-C16:1) | cytosol | 2.7.8.8 | 457416.3.peg.436 | -
Phosphatidylserine decarboxylase (n-C16:1) | proton + phosphatidylserine (dihexadec-9-enoyl, n-C16:1) → carbon dioxide + phosphatidylethanolamine (dihexadec-9enoyl, n-C16:1) | cytosol | 4.1.1.65 | 457416.3.peg.437 | -
glycerol-3-phosphate acyltransferase (C18:0) | Glycerol 3-phosphate + Octadecanoyl-ACP (n-C18:0ACP) → 1-octadecanoyl-sn-glycerol 3-phosphate + acyl carrier protein | cytosol | 2.3.1.15 | 457416.3.peg.224 and 457416.3.peg.95 | -
1-octadecanoyl-sn-glycerol 3-phosphate O-acyltransferase (n-C18:0) | 1-octadecanoyl-sn-glycerol 3-phosphate + Octadecanoyl-ACP (n-C18:0ACP) → acyl carrier protein + 1,2-dioctadecanoyl-sn-glycerol 3-phosphate | cytosol | 2.3.1.51 | 457416.3.peg.221 | -
glycerol-3-phosphate acyltransferase (C18:1) | Glycerol 3-phosphate + cis-octadec-11-enoyl-[acyl-carrier protein] (n-C18:1) → 1-octadec-11-enoyl-sn-glycerol 3-phosphate + acyl carrier protein | cytosol | 2.3.1.15 | 457416.3.peg.224 and 457416.3.peg.95 | -
1-octadec-7-enoyl-sn-glycerol 3-phosphate O-acyltransferase (n-C18:1) | 1-octadec-11-enoyl-sn-glycerol 3-phosphate + cis-octadec-11-enoyl-[acyl-carrier protein] (n-C18:1) → acyl carrier protein + 1,2-dioctadec-11-enoyl-sn-glycerol 3-phosphate | cytosol | 2.3.1.51 | 457416.3.peg.221 | -
CDP-diacylglycerol synthetase (n-C18:1) | CTP + proton + 1,2-dioctadec-11-enoyl-sn-glycerol 3-phosphate → CDP-1,2-dioctadec-11-enoylglycerol + Diphosphate | cytosol | 2.7.7.41 | 457416.3.peg.253 | -
Phosphatidylserine syntase (n-C18:1) | CDP-1,2-dioctadec-11-enoylglycerol + L-serine → CMP + proton + phosphatidylserine (dioctadec-11-enoyl, n-C18:1) | cytosol | 2.7.8.8 | 457416.3.peg.436 | -
Phosphatidylserine decarboxylase (n-C18:1) | proton + phosphatidylserine (dioctadec-11-enoyl, n-C18:1) → carbon dioxide + phosphatidylethanolamine (dioctadec-11-enoyl, n-C18:1) | cytosol | 4.1.1.65 | 457416.3.peg.437 | -
Glycerol-3-Phosphate Dehydrogenase (NAD) | Glycerol 3-phosphate + Nicotinamide adenine dinucleotide ⇌ Dihydroxyacetone phosphate + proton + Nicotinamide adenine dinucleotide - reduced | cytosol | 1.1.1.8, 1.1.1.94 | 457416.3.peg.225 | -
glycerol-3-phosphate dehydrogenase (NADP) | Glycerol 3-phosphate + Nicotinamide adenine dinucleotide phosphate ⇌ Dihydroxyacetone phosphate + proton + Nicotinamide adenine dinucleotide phosphate - reduced | cytosol | 1.1.1.94 | 457416.3.peg.225 | -
Glycerol dehydrogenase | Glycerol + Nicotinamide adenine dinucleotide → glycerone + proton + Nicotinamide adenine dinucleotide - reduced | cytosol | 1.1.1.6 | 457416.3.peg.1059 | -

Subsystem: Glycerophospholipid metabolism